AGORA 1.03 Kocuria palustris PEL: Glyoxylate and dicarboxylate metabolism
Organism: Kocuria palustris PEL
5 reactions and 5 genes.

1. glu-L[c]:ferredoxin oxidoreductase (transaminating) (GLFRDO)
   Oxidized ferredoxin + 2 L-glutamate(1-) <=> 2-Oxoglutarate + Reduced ferredoxin + L-glutamine  (cytosol)
   Genes: 1236550.3.peg.1678

2. Glyoxylate Oxidase (GLXO1)
   glyoxylate + H2O + NAD+ => 2 H+ + NADH + oxalate(2-)  (cytosol)
   Genes: g.25806.CDS.2473 or g.25806.CDS.1187 or g.25806.CDS.2517

3. (R,R)-tartrate carboxy-lyase (D-glycerate-forming) (TARCGLYL)
   H+ + L-tartrate <=> CO2 + D-glycerate  (cytosol)
   Genes: g.25806.CDS.2420 and g.25806.CDS.2420

4. tartrate dehydrogenase (TARTRDH), EC 1.1.1.93
   NAD+ + L-tartrate <=> H+ + NADH + Oxaloglycolate  (cytosol)
   Genes: (g.25806.CDS.2420 and g.25806.CDS.2420) or g.25806.CDS.2420

5. meso-Tartaric acid:NAD+ oxidoreductase (TARTRDH2), EC 1.1.1.93
   NAD+ + meso-Tartrate <=> H+ + NADH + Oxaloglycolate  (cytosol)
   Genes: (g.25806.CDS.2420 and g.25806.CDS.2420) or g.25806.CDS.2420

Genes: 1236550.3.peg.1678, g.25806.CDS.2473, g.25806.CDS.1187, g.25806.CDS.2517, g.25806.CDS.2420